One subsystem of AGORA 1.03 Corynebacterium glucuronolyticum ATCC 51867, a genome-scale metabolic model of Corynebacterium glucuronolyticum ATCC 51867: 23 reactions and 25 genes.

reaction | equation | compartment | EC | gene rule | PMID
Enolase | D-Glycerate 2-phosphate <-> H2O + Phosphoenolpyruvate | cytosol | 4.2.1.11 | 548477.4.peg.2167 | -
Pyruvate Kinase | ADP + H+ + Phosphoenolpyruvate -> ATP + pyruvate | cytosol | 2.7.1.40 | g.2213.peg.167 | -
L-Lactate Dehydrogenase | (S)-lactate + NAD+ <-> H+ + NADH + pyruvate | cytosol | 1.1.1.27 | (g.2213.peg.568 or g.2213.peg.1313) or (g.2213.peg.1313 or g.2213.peg.568) | -
fructose-1-phosphate kinase | ATP + D-Fructose 1-phosphate -> ADP + D-Fructose 1,6-bisphosphate + H+ | cytosol | 2.7.1.56 | 548477.4.peg.556 | -
Fructose-Bisphosphate Aldolase | D-Fructose 1,6-bisphosphate <-> Dihydroxyacetone phosphate + Glyceraldehyde 3-phosphate | cytosol | 4.1.2.13 | 548477.4.peg.119 | -
Triose-Phosphate Isomerase | Dihydroxyacetone phosphate <-> Glyceraldehyde 3-phosphate | cytosol | 5.3.1.1 | 548477.4.peg.681 | -
Glyceraldehyde-3-Phosphate Dehydrogenase | Glyceraldehyde 3-phosphate + NAD+ + phosphate <-> 3-Phospho-D-glyceroyl phosphate + H+ + NADH | cytosol | 1.2.1.12, 1.2.1.59 | 548477.4.peg.679 | -
Acylphosphatase | 3-Phospho-D-glyceroyl phosphate + H2O -> 3-Phospho-D-glycerate + H+ + phosphate | cytosol | 3.6.1.7 | g.2213.peg.523 | -
Phosphoglycerate Kinase | 3-Phospho-D-glycerate + ATP <-> 3-Phospho-D-glyceroyl phosphate + ADP | cytosol | 2.7.2.3 | 548477.4.peg.680 | -
Diphosphoglyceromutase | 3-Phospho-D-glyceroyl phosphate <-> 2,3-bisphosphonato-D-glycerate(5-) + H+ | cytosol | 5.4.2.4 | g.2213.peg.898 | -
Phosphoglycerate Mutase | D-Glycerate 2-phosphate <-> 3-Phospho-D-glycerate | cytosol | 5.4.2.1, 5.4.2.11, 5.4.2.12 | 548477.4.peg.1650 | -
Fructose-Bisphosphatase | D-Fructose 1,6-bisphosphate + H2O -> D-Fructose 6-phosphate + phosphate | cytosol | 3.1.3.11 | 548477.4.peg.2193 | -
beta-D-Glucose 6-phosphate ketol-isomerase | beta-D-glucose 6-phosphate <-> D-Fructose 6-phosphate | cytosol | 5.3.1.9 | g.2213.peg.1722 | -
Phosphofructokinase | ATP + D-Fructose 6-phosphate -> ADP + D-Fructose 1,6-bisphosphate + H+ | cytosol | 2.7.1.11 | 548477.4.peg.2357 | -
Glucose-6-Phosphate Isomerase | D-Glucose 6-phosphate <-> D-Fructose 6-phosphate | cytosol | 5.3.1.9 | 548477.4.peg.2101 | -
glucose-1-phosphate adenylyltransferase | ATP + D-Glucose 1-phosphate + H+ -> ADP alpha-D-glucoside(2-) + Diphosphate | cytosol | 2.7.7.27 | g.2213.peg.1798 and unknown gene | -
Polyphosphate glucokinase (EC 2.7.1.63) | D-glucose + triphosphate(5-) -> D-Glucose 6-phosphate + H+ + Diphosphate | cytosol | - | 548477.4.peg.581 | -
alpha-D-Glucose 6-phosphate ketol-isomerase | D-Glucose 6-phosphate <-> beta-D-glucose 6-phosphate | cytosol | 5.1.3.15, 5.3.1.9 | g.2213.peg.1722 | -
Phosphoglucomutase | D-Glucose 1-phosphate <-> D-Glucose 6-phosphate | cytosol | 5.4.2.2, 5.4.2.5, 5.4.2.8 | g.2213.peg.1804 | -
Hexokinase (D-Glucose:ATP) | ATP + D-glucose -> ADP + D-Glucose 6-phosphate + H+ | cytosol | 2.7.1.1, 2.7.1.2 | - | -
pyruvate dehydrogenase (dihydrolipoamide dehydrogenase) | dihydrolipoamide + NAD+ -> H+ + lipoamide + NADH | cytosol | - | g.2213.peg.951 or g.2213.peg.246 | -
Phosphoenolpyruvate Carboxykinase (GTP) | GTP + Oxaloacetate -> CO2 + GDP + Phosphoenolpyruvate | cytosol | - | 548477.4.peg.405 | -
Phosphofructokinase | ATP + D-Tagatose 6-phosphate -> ADP + H+ + D-Tagatose 1,6-biphosphate | cytosol | 2.7.1.11, 2.7.1.144, 2.7.1.56 | (unknown gene and g.2213.peg.1343) or g.2213.peg.1881 or g.2213.peg.1054 | -

Subsystem: Glycolysis/gluconeogenesis